One subsystem of AGORA2 Staphylococcus lugdunensis N920143, a genome-scale metabolic model of Staphylococcus lugdunensis N920143, version 2.01: 23 reactions and 15 genes.

- 2 ATP + L-glutamine + H2O + Bicarbonate => 2 ADP + Carbamoyl phosphate + L-glutamate + 2 H+ + phosphate in the cytosol. Carbamoyl-Phosphate Synthase (Glutamine-Hydrolysing) (EC 6.3.5.5), encoded by 1034809.4.1676_1.peg or 1034809.4.1677_4.peg.
- L-aspartate + Carbamoyl phosphate => N-Carbamoyl-L-aspartate + H+ + phosphate in the cytosol. aspartate carbamoyltransferase (EC 2.1.3.2), encoded by 1034809.4.1679_5.peg.
- (S)-dihydroorotate + H2O <=> N-Carbamoyl-L-aspartate + H+ in the cytosol. Dihydroorotase (EC 3.5.2.3), encoded by 1034809.4.1678_6.peg.
- ATP + L-glutamine + H2O + UTP => ADP + CTP + L-glutamate + 2 H+ + phosphate in the cytosol. CTP Synthase (Glutamine) (EC 6.3.4.2), encoded by 1034809.4.929_19.peg.
- (S)-dihydroorotate + Ubiquinone-8 => Orotate + Ubiquinol-8 in the cytosol. dihydoorotic acid dehydrogenase (quinone8) (EC 1.3.5.2), encoded by 1034809.4.399_7.peg.
- Orotate + 5-Phospho-alpha-D-ribose 1-diphosphate => Orotidine 5-phosphate + Diphosphate in the cytosol. Orotidine-5-phosphate pyrophosphate phosphoribosyltransferase (EC 2.4.2.10), encoded by 1034809.4.1674_13.peg.
- H+ + Orotidine 5-phosphate => CO2 + UMP in the cytosol. Orotidine-5-Phosphate Decarboxylase (EC 4.1.1.23), encoded by 1034809.4.1675_14.peg.
- (S)-dihydroorotate + Menaquinone 8 => Menaquinol 8 + Orotate in the cytosol. dihydroorotic acid (menaquinone-8) (EC 1.3.5.2), encoded by 1034809.4.399_7.peg.
- ATP + Uridine => ADP + H+ + UMP in the cytosol. Uridine Kinase (ATP:Uridine) (EC 2.7.1.213, 2.7.1.48), encoded by SLUG_RS06595 or udk.
- Cytidine + dCTP => CMP + dCDP + H+ in the cytosol. cytidine kinase (dCTP:Cytidine) (EC 2.7.1.48), encoded by SLUG_RS06595.
- Cytidine + dUTP => CMP + dUDP + H+ in the cytosol. cytidine kinase (dUTP:Cytidine) (EC 2.7.1.48), encoded by SLUG_RS06595.
- Cytidine + dATP => CMP + dADP + H+ in the cytosol. cytidine kinase (dATP:Cytidine) (EC 2.7.1.48), encoded by SLUG_RS06595.
- Cytidine + dGTP => CMP + dGDP + H+ in the cytosol. cytidine kinase (dGTP:Cytidine) (EC 2.7.1.48), encoded by SLUG_RS06595.
- Cytidine + dTTP => CMP + dTDP + H+ in the cytosol. cytidine kinase (dTTP:Cytidine) (EC 2.7.1.48), encoded by SLUG_RS06595.
- GTP + Uridine => GDP + H+ + UMP in the cytosol. uridine kinase (GTP:Uridine) (EC 2.7.1.48), encoded by SLUG_RS06595 or udk.
- ITP(3-) + Uridine => H+ + IDP(3-) + UMP in the cytosol. uridine kinase (ITP:Uridine) (EC 2.7.1.48), encoded by SLUG_RS06595 or udk.
- Uridine + UTP => H+ + UDP + UMP in the cytosol. uridine kinase (UTP:Uridine) (EC 2.7.1.48), encoded by SLUG_RS06595.
- dCTP + Uridine => dCDP + H+ + UMP in the cytosol. uridine kinase (dCTP:Uridine) (EC 2.7.1.48), encoded by SLUG_RS06595.
- dUTP + Uridine => dUDP + H+ + UMP in the cytosol. uridine kinase (dUTP:Uridine) (EC 2.7.1.48), encoded by SLUG_RS06595.
- dATP + Uridine => dADP + H+ + UMP in the cytosol. uridine kinase (dATP:Uridine) (EC 2.7.1.48), encoded by SLUG_RS06595.
- dGTP + Uridine => dGDP + H+ + UMP in the cytosol. uridine kinase (dGTP:Uridine) (EC 2.7.1.48), encoded by SLUG_RS06595.
- dTTP + Uridine => dTDP + H+ + UMP in the cytosol. uridine kinase (dTTP:Uridine) (EC 2.7.1.48), encoded by SLUG_RS06595.
- alpha-D-Ribose 5-phosphate + uracil <=> H2O + Pseudouridine 5-phosphate in the cytosol. yUMP synthetase (EC 4.2.1.70), encoded by (SLUG_RS08150 and SLUG_RS03890) or (SLUG_RS07145 and SLUG_RS05950 and unknown genes and SLUG_RS08545 and unknown gene).

Genes: 1034809.4.1679_5.peg, 1034809.4.1676_1.peg, 1034809.4.1677_4.peg, 1034809.4.929_19.peg, 1034809.4.399_7.peg, 1034809.4.1678_6.peg, 1034809.4.1675_14.peg, 1034809.4.1674_13.peg, SLUG_RS06595, udk, SLUG_RS08150, SLUG_RS03890, SLUG_RS07145, SLUG_RS05950, SLUG_RS08545

Subsystem: Pyrimidine synthesis